ubiquinol-9 biosynthesis (eukaryotic) in an organism or community that the file does not name
Subsystem of metaCycRxns (SysBioChalmers/RAVEN), a genome-scale metabolic model of an organism or community that the file does not name. It holds 8 reactions.

1. solanesyl-diphosphate:4-hydroxybenzoate nonaprenyltransferase (2.5.1.39-RXN), EC 2.5.1.39
   4-Hydroxybenzoate + Solanesyl diphosphate -> Nonaprenyl-4-hydroxybenzoate + PPi
   Evidence: PMID 22166075

2. RXN-9278
   NADPH + Nonaprenyl-4-hydroxybenzoate + O2 + H+ -> 3,4-dihydroxy-5-all-trans-nonaprenylbenzoate + NADP + H2O

3. nonaprenyldihydroxybenzoate methyltransferase (RXN-9281), EC 2.1.1.114
   3,4-dihydroxy-5-all-trans-nonaprenylbenzoate + S-Adenosyl-L-methionine -> S-Adenosyl-homocysteine + 3-(3,7,11,15,19,23-nonamethyltetracosa-2,6,10,14,18,22-hexaenyl) -4-hydroxy-5-methoxy-benzoic acid + H+

4. RXN-9284
   3-(3,7,11,15,19,23-nonamethyltetracosa-2,6,10,14,18,22-hexaenyl) -4-hydroxy-5-methoxy-benzoic acid + H+ -> CO2 + 2-methoxy-6-(all-trans-nonaprenyl)phenol

5. RXN-9241
   2-methoxy-6-(all-trans-nonaprenyl)phenol + NADPH + O2 + H+ -> 2-methoxy-6-all trans-nonaprenyl-1,4-benzoquinol + NADP + H2O

6. RXN-9242, EC 2.1.1.201
   2-methoxy-6-all trans-nonaprenyl-1,4-benzoquinol + S-Adenosyl-L-methionine -> S-Adenosyl-homocysteine + 2-methoxy-3-methyl-6-all-trans-nonaprenyl-1,4-benzoquinol + H+

7. RXN-9243, EC 1.14.99.60
   2-methoxy-3-methyl-6-all-trans-nonaprenyl-1,4-benzoquinol + A(H2) + O2 -> an oxidized electron carrier + 3-demethylubiquinol-9 + H2O

8. 2-octaprenyl-3-methyl-5-hydroxy-6-methoxy-1,4-benzoquinone methyltransferase (2.1.1.64-RXN), EC 2.1.1.64
   3-demethylubiquinol-9 + S-Adenosyl-L-methionine -> S-Adenosyl-homocysteine + 2,3-dimethoxy-5-methyl-6-[(2E,6E,10E,14E,18E,22E,26E,30E)-3,7,11,15,19,23,27,31,35-nonamethylhexatriaconta-2,6,10,14,18,22,26,30,34-nonaen-1-yl]benzene-1,4-diol + H+